SRR9222046.asm1 (Gibbons-Lab/2021_microbiome_course_data): Purine and Pyrimidine Biosynthesis
Organism: an organism or community that the file does not name
29 reactions and 32 genes.
The model file names no subsystems; reactions are grouped by the subsystem or pathway that their identifiers have in BiGG, VMH, KEGG or MetaCyc, so a group may be only a fragment of its pathway.

1. Adenylosuccinate synthase, EC 6.3.4.4
   L-Aspartate + GTP + IMP -> N6-(1,2-Dicarboxyethyl)-AMP + GDP + 2 H+ + Phosphate  (cytosol)
   Genes: k141_17_39
   Rhea 15753, 15754; KEGG R01135; MetaNetX MNXR95495

2. Adenylsuccinate lyase, EC 4.3.2.2
   N6-(1,2-Dicarboxyethyl)-AMP <-> AMP + Fumarate  (cytosol)
   Genes: k141_41_22
   Rhea 16853, 16854; KEGG R01083; MetaNetX MNXR95493

3. Adenylosuccinate lyase, EC 4.3.2.2
   (S)-2-[5-Amino-1-(5-phospho-D-ribosyl)imidazole-4-carboxamido]succinate <-> 5-Amino-1-(5-Phospho-D-ribosyl)imidazole-4-carboxamide + Fumarate  (cytosol)
   Genes: k141_41_22
   Rhea 23920, 23921; KEGG R04559; MetaNetX MNXR108966

4. Phosphoribosylaminoimidazolecarboxamide formyltransferase, EC 2.1.2.3
   10-Formyltetrahydrofolate + 5-Amino-1-(5-Phospho-D-ribosyl)imidazole-4-carboxamide <-> 5-Formamido-1-(5-phospho-D-ribosyl)imidazole-4-carboxamide + 5,6,7,8-Tetrahydrofolate  (cytosol)
   Genes: k141_41_15
   Rhea 22192, 22193; KEGG R04560; MetaNetX MNXR95639

5. IMP cyclohydrolase, EC 2.1.2.3, 3.5.4.10
   H2O + IMP <-> 5-Formamido-1-(5-phospho-D-ribosyl)imidazole-4-carboxamide  (cytosol)
   Genes: k141_41_15
   Rhea 18445, 18446; KEGG R01127; MetaNetX MNXR100783

6. Phosphoribosylglycinamide formyltransferase, EC 2.1.2.2
   10-Formyltetrahydrofolate + N1-(5-Phospho-D-ribosyl)glycinamide <-> N2-Formyl-N1-(5-phospho-D-ribosyl)glycinamide + H+ + 5,6,7,8-Tetrahydrofolate  (cytosol)
   Genes: k141_13_25 or k141_41_12 or k141_41_13 or k141_41_17
   Rhea 15053, 15054; KEGG R04325; MetaNetX MNXR99623

7. Phosphoribosylformylglycinamidine synthase, EC 6.3.5.3
   ATP + N2-Formyl-N1-(5-phospho-D-ribosyl)glycinamide + L-Glutamine + H2O -> ADP + 2-(Formamido)-N1-(5-phospho-D-ribosyl)acetamidine + L-Glutamate + 2 H+ + Phosphate  (cytosol)
   Genes: k141_41_10
   Rhea 17129, 17130; MetaNetX MNXR138721

8. Phosphoribosylaminoimidazole synthase, EC 6.3.3.1
   ATP + 2-(Formamido)-N1-(5-phospho-D-ribosyl)acetamidine -> ADP + 5-amino-1-(5-phospho-D-ribosyl)imidazole + H+ + Phosphate  (cytosol)
   Genes: k141_41_12 or k141_41_17
   Rhea 23032, 23033; MetaNetX MNXR138720

9. Phosphoribosylaminoimidazole carboxylase, EC 6.3.4.18
   5-amino-1-(5-phospho-D-ribosyl)imidazole + ATP + Bicarbonate -> 5-phosphoribosyl-5-carboxyaminoimidazole + ADP + H+ + Phosphate  (cytosol)
   Genes: k141_41_19
   Rhea 19317, 19318; MetaNetX MNXR95644

10. Phosphoribosylaminoimidazole carboxylase (mutase rxn), EC 5.4.99.18
   5-amino-1-(5-phospho-D-ribosyl)imidazole-4-carboxylate <-> 5-phosphoribosyl-5-carboxyaminoimidazole  (cytosol)
   Genes: k141_41_18
   Rhea 13193, 13194; KEGG R07405; MetaNetX MNXR95645

11. Fumarate dependent DHORD, EC 1.3.98.1
   (S)-Dihydroorotate + Fumarate -> Orotate + Succinate  (cytosol)
   Genes: k141_18_118 or k141_49_486
   Rhea 30059, 30060; KEGG R01867; MetaNetX MNXR97425

12. Orotate phosphoribosyltransferase, EC 2.4.2.10
   Orotidine 5'-phosphate + Diphosphate <-> Orotate + 5-Phospho-alpha-D-ribose 1-diphosphate  (cytosol)
   Genes: k141_18_120
   Rhea 10380, 10381; KEGG R01870; MetaNetX MNXR102231

13. Glutamine phosphoribosyldiphosphate amidotransferase, EC 2.4.2.14
   L-Glutamine + H2O + 5-Phospho-alpha-D-ribose 1-diphosphate -> L-Glutamate + Diphosphate + 5-Phospho-beta-D-ribosylamine  (cytosol)
   Genes: k141_41_11
   Rhea 14905, 14906; KEGG R01072; MetaNetX MNXR100287

14. Phosphoribosylglycinamide synthase, EC 6.3.4.13
   ATP + Glycine + 5-Phospho-beta-D-ribosylamine <-> ADP + N1-(5-Phospho-D-ribosyl)glycinamide + H+ + Phosphate  (cytosol)
   Genes: k141_41_12 or k141_41_17
   KEGG R04144; MetaNetX MNXR103139

15. GAR transformylase-T, EC 2.1.2.-
   ATP + Formate + N1-(5-Phospho-D-ribosyl)glycinamide -> ADP + N2-Formyl-N1-(5-phospho-D-ribosyl)glycinamide + H+ + Phosphate  (cytosol)
   Genes: k141_41_13 or k141_41_19
   Rhea 24829, 24830; KEGG R06974; MetaNetX MNXR100042

16. Aspartate carbamoyltransferase, EC 2.1.3.2
   L-Aspartate + Carbamoyl phosphate -> N-Carbamoyl-L-aspartate + H+ + Phosphate  (cytosol)
   Genes: k141_49_159 or k141_49_160 or k141_49_161
   Rhea 20013, 20014; KEGG R01397; MetaNetX MNXR96080

17. Dihydroorotase, EC 3.5.2.3
   (S)-Dihydroorotate + H2O <-> N-Carbamoyl-L-aspartate + H+  (cytosol)
   Genes: k141_37_75 or k141_49_159 or k141_49_160
   Rhea 24296, 24297; KEGG R01993; MetaNetX MNXR97428

18. CTP synthase (glutamine), EC 6.3.4.2
   ATP + L-Glutamine + H2O + UTP -> ADP + CTP + L-Glutamate + 2 H+ + Phosphate  (cytosol)
   Genes: k141_54_192
   Rhea 26426, 26427; KEGG R00573; MetaNetX MNXR96945

19. Dihydoorotic acid dehydrogenase (quinone8)
   (S)-Dihydroorotate + Ubiquinone-8 -> Orotate + Ubiquinol-8  (cytosol)
   Genes: k141_18_118
   Rhea 28687, 28688; MetaNetX MNXR97418

20. Dihydroorotic acid (menaquinone-8)
   (S)-Dihydroorotate + Menaquinone 8 -> Menaquinol 8 + Orotate  (cytosol)
   Genes: k141_18_118 or (k141_18_117 and k141_18_118)
   Rhea 29199, 29200; MetaNetX MNXR97421

21. Dihydoorotic acid dehydrogenase  irreversible, EC 1.3.99.11
   (S)-Dihydroorotate + O2 -> Hydrogen peroxide + Orotate  (cytosol)
   Genes: k141_49_486 or (k141_18_117 and k141_18_118)
   Rhea 15441, 15442; MetaNetX MNXR97426

22. IMP dehydrogenase, EC 1.1.1.205
   H2O + IMP + Nicotinamide adenine dinucleotide -> H+ + Nicotinamide adenine dinucleotide - reduced + Xanthosine 5'-phosphate  (cytosol)
   Genes: k141_17_109 or k141_49_367 or k141_54_6
   Rhea 11708, 11709; KEGG R01130; MetaNetX MNXR100830

23. GMP synthase, EC 6.3.5.2
   ATP + Ammonium + Xanthosine 5'-phosphate -> AMP + GMP + 2 H+ + Diphosphate  (cytosol)
   Genes: k141_18_58 or k141_49_449
   Rhea 18301, 18302; KEGG R01230; MetaNetX MNXR100383

24. Guanylate kinase  GMPdATP, EC 2.7.4.8
   DATP + GMP <-> DADP + GDP  (cytosol)
   Genes: k141_13_28
   MetaNetX MNXR100145

25. GMP synthase, EC 6.3.5.2
   ATP + L-Glutamine + H2O + Xanthosine 5'-phosphate -> AMP + L-Glutamate + GMP + 2 H+ + Diphosphate  (cytosol)
   Genes: k141_18_58 or k141_49_449
   Rhea 11680, 11681; KEGG R01231; MetaNetX MNXR100384

26. Orotidine-5'-phosphate decarboxylase, EC 4.1.1.23
   H+ + Orotidine 5'-phosphate -> CO2 + UMP  (cytosol)
   Genes: k141_18_119 or k141_18_120
   Rhea 11596, 11597; KEGG R00965; MetaNetX MNXR102190

27. Phosphoribosylaminoimidazolesuccinocarboxamide synthase, EC 6.3.2.6
   5-amino-1-(5-phospho-D-ribosyl)imidazole-4-carboxylate + L-Aspartate + ATP -> (S)-2-[5-Amino-1-(5-phospho-D-ribosyl)imidazole-4-carboxamido]succinate + ADP + H+ + Phosphate  (cytosol)
   Genes: k141_41_9
   Rhea 22628, 22629; KEGG R04591; MetaNetX MNXR108987

28. YUMP synthetase
   Alpha-D-Ribose 5-phosphate + Uracil <-> H2O + Pseudouridine 5 phosphate  (cytosol)
   Genes: k141_13_87 or k141_18_135 or k141_49_156 or (k141_13_87 and k141_49_156 and k141_54_88)
   MetaNetX MNXR103310

29. MNXR70450
   H2O + Nicotinamide adenine dinucleotide + Uracil <-> Barbiturate + H+ + Nicotinamide adenine dinucleotide - reduced  (cytosol)

Genes: k141_41_22, k141_17_39, k141_41_15, k141_41_19, k141_41_18, k141_49_159, k141_49_160, k141_49_161, k141_54_192, k141_18_118, k141_18_117, k141_49_486, k141_37_75, k141_13_25, k141_41_12, k141_41_13, k141_41_17, k141_13_28, k141_41_11, k141_18_58, k141_49_449, k141_17_109, k141_49_367, k141_54_6, k141_18_119, k141_18_120, k141_41_9, k141_41_10, k141_13_87, k141_18_135, k141_49_156, k141_54_88